MetaCyc:vitamin E biosynthesis (tocopherols) in an organism or community that the file does not name
Subsystem of Model Exported from COBRA Toolbox (emilpaulitz/PCM), a genome-scale metabolic model of an organism or community that the file does not name. It holds 6 reactions and 4 genes.

1. S-adenosyl-L-methionine:2-methyl-6-phytyl-1,4-benzoquinol C3-methyltransferase, EC 2.1.1.295
   S-Adenosylmethionine + 2-Methyl-6-phytylquinol <-> Adenosylhomocysteine + H+, proton + 2,3-Dimethyl-5-phytylquinol  (chloroplast)
   Genes: LOC104427271

2. gamma-tocopherol lyase (decyclizing), EC 5.5.1.24
   2,3-Dimethyl-5-phytylquinol <-> gamma-Tocopherol  (chloroplast)
   Genes: LOC104437768

3. S-adenosyl-L-methionine:gamma-tocopherol 5-O-methyltransferase, EC 2.1.1.95
   S-Adenosylmethionine + gamma-Tocopherol -> Adenosylhomocysteine + H+, proton + alpha-Tocopherol  (chloroplast)
   Genes: LOC104424262
   Note: Imported from aragem model, gpr from Uniprot

4. delta-tocopherol lyase (decyclizing), EC 5.5.1.24
   2-Methyl-6-phytylquinol <-> delta-Tocopherol  (chloroplast)
   Genes: LOC104437768

5. S-adenosyl-L-methionine:delta-tocopherol 5-O-methyltransferase, EC 2.1.1.95
   S-Adenosylmethionine + delta-Tocopherol -> Adenosylhomocysteine + H+, proton + beta-Tocopherol  (chloroplast)
   Genes: LOC104424262
   Note: Imported from aragem model, gpr from Uniprot

6. 4-hydroxyphenylpyruvate:oxygen oxidoreductase (hydroxylating,decarboxylating); 1.13.11.27
   O2, oxygen + 3-(4-Hydroxyphenyl)pyruvate -> CO2, carbon dioxide + Homogentisate  (chloroplast)
   Genes: AT1G06570

Genes: LOC104424262, LOC104427271, LOC104437768, AT1G06570